nucleoside and nucleotide degradation (archaea) in an organism or community that the file does not name
Subsystem of IAI1 (PaulineGHG/aucomana), a genome-scale metabolic model of an organism or community that the file does not name. It holds 4 reactions and 4 genes.

reaction | equation | compartment | EC | gene rule | PMID
ADENPHOSPHOR-RXN: purine-nucleoside phosphorylase | adenosine + phosphate ⇌ adenine + α-D-ribose-1-phosphate | cytosol | - | ECIAI1_4607 | -
RXN0-5199: purine-nucleoside phosphorylase | phosphate + guanosine ⇌ guanine + α-D-ribose-1-phosphate | cytosol | - | ECIAI1_4607 | -
URPHOS-RXN: putative 4-hydroxyphenylacetate permease hpaX | phosphate + uridine ⇌ uracil + α-D-ribose-1-phosphate | cytosol | - | (ECIAI1_4569) or (ECIAI1_4026) | -
CYTIKIN-RXN: uridine/cytidine kinase | cytidine + ATP → CMP + ADP + H+ | cytosol | - | ECIAI1_2142 | -